One subsystem of Model Exported from COBRA Toolbox (emilpaulitz/PCM), a genome-scale metabolic model of an organism or community that the file does not name: 5926 reactions and 125 genes (part 32 of 223).

reaction | equation | compartment | EC | gene rule | PMID
photosystem II | 2 H2O, water [chloroplast] + 4 H+, proton [chloroplast] + 4 Photon [chloroplast] + 2 Plastoquinone-9 [chloroplast] + 0.00847227 prot_G00024 [chloroplast] + 0.00585607 prot_G00137 [chloroplast] + 0.00852701 prot_G00232 [chloroplast] + 0.0043989 prot_G00284 [chloroplast] + 0.00411388 prot_G00503 [chloroplast] + 0.00354605 prot_G00579 [chloroplast] + 0.00334461 prot_G00816 [chloroplast] + 0.00747528 prot_G01199 [chloroplast] + 0.0106338 prot_G01365 [chloroplast] + 0.0033811 prot_G01568 [chloroplast] + 0.0266649 prot_G01696 [chloroplast] + 0.0170967 prot_G01731 [chloroplast] + 0.0118793 prot_G01761 [chloroplast] + 0.0144323 prot_P56761 [chloroplast] + 0.00342562 prot_P56779 [chloroplast] + 0.00150243 prot_P56781 [chloroplast] + 0.0025454 prot_P56782 [chloroplast] + 0.00239724 prot_P56790 [chloroplast] + 0.00163125 prot_P60129 [chloroplast] + 0.00139477 prot_P61839 [chloroplast] + 0.00161446 prot_P62095 [chloroplast] + 0.00152104 prot_P62100 [chloroplast] + 0.00138054 prot_P62109 [chloroplast] + 0.00172321 prot_P62113 [chloroplast] => O2, oxygen [chloroplast] + 4 H+, proton [thylakoidLumen] + 2 Plastoquinol-9 [chloroplast] | several | 1.10.3.9 | ATTanz_1_CG10590 and ATTanz_1_CG10940 and ATTanz_1_CG11450 and ATTanz_1_CG12230 and ATTanz_1_1G15490 and ATTanz_1_1G42390 and ATTanz_1_1G59910 and ATTanz_1_1G70640 and ATTanz_1_2G14190 and ATTanz_1_2G29960 and ATTanz_1_3G30260 and ATTanz_1_4G14150 and ATTanz_1_5G66040 and AtCg00070 and AtCg00080 and AtCg00220 and AtCg00270 and AtCg00300 and AtCg00550 and AtCg00560 and AtCg00570 and AtCg00580 and AtCg00690 and AtCg00700 | -
photosystem II | 2 H2O, water [chloroplast] + 4 H+, proton [chloroplast] + 4 Photon [chloroplast] + 2 Plastoquinone-9 [chloroplast] + 0.00847227 prot_G00024 [chloroplast] + 0.00585607 prot_G00137 [chloroplast] + 0.00852701 prot_G00232 [chloroplast] + 0.0043989 prot_G00284 [chloroplast] + 0.00411388 prot_G00503 [chloroplast] + 0.00354605 prot_G00579 [chloroplast] + 0.00334461 prot_G00816 [chloroplast] + 0.00747528 prot_G01199 [chloroplast] + 0.0106338 prot_G01365 [chloroplast] + 0.0170967 prot_G01639 [chloroplast] + 0.0266649 prot_G01696 [chloroplast] + 0.0033811 prot_G01722 [chloroplast] + 0.0118793 prot_G01761 [chloroplast] + 0.0144323 prot_P56761 [chloroplast] + 0.00342562 prot_P56779 [chloroplast] + 0.00150243 prot_P56781 [chloroplast] + 0.0025454 prot_P56782 [chloroplast] + 0.00239724 prot_P56790 [chloroplast] + 0.00163125 prot_P60129 [chloroplast] + 0.00139477 prot_P61839 [chloroplast] + 0.00161446 prot_P62095 [chloroplast] + 0.00152104 prot_P62100 [chloroplast] + 0.00138054 prot_P62109 [chloroplast] + 0.00172321 prot_P62113 [chloroplast] => O2, oxygen [chloroplast] + 4 H+, proton [thylakoidLumen] + 2 Plastoquinol-9 [chloroplast] | several | 1.10.3.9 | ATTanz_1_CG10590 and ATTanz_1_CG10930 and ATTanz_1_CG11460 and ATTanz_1_CG12230 and ATTanz_1_1G15490 and ATTanz_1_1G42390 and ATTanz_1_1G59910 and ATTanz_1_1G70640 and ATTanz_1_2G14190 and ATTanz_1_2G29960 and ATTanz_1_3G30260 and ATTanz_1_4G14150 and ATTanz_1_5G66040 and AtCg00070 and AtCg00080 and AtCg00220 and AtCg00270 and AtCg00300 and AtCg00550 and AtCg00560 and AtCg00570 and AtCg00580 and AtCg00690 and AtCg00700 | -
photosystem II | 2 H2O, water [chloroplast] + 4 H+, proton [chloroplast] + 4 Photon [chloroplast] + 2 Plastoquinone-9 [chloroplast] + 0.00847227 prot_G00024 [chloroplast] + 0.00585607 prot_G00137 [chloroplast] + 0.00852701 prot_G00232 [chloroplast] + 0.0043989 prot_G00284 [chloroplast] + 0.00411388 prot_G00503 [chloroplast] + 0.00354605 prot_G00579 [chloroplast] + 0.00334461 prot_G00816 [chloroplast] + 0.00721216 prot_G01079 [chloroplast] + 0.0106338 prot_G01365 [chloroplast] + 0.0033811 prot_G01636 [chloroplast] + 0.0266649 prot_G01696 [chloroplast] + 0.0170967 prot_G01717 [chloroplast] + 0.0118793 prot_G01761 [chloroplast] + 0.0144323 prot_P56761 [chloroplast] + 0.00342562 prot_P56779 [chloroplast] + 0.00150243 prot_P56781 [chloroplast] + 0.0025454 prot_P56782 [chloroplast] + 0.00239724 prot_P56790 [chloroplast] + 0.00163125 prot_P60129 [chloroplast] + 0.00139477 prot_P61839 [chloroplast] + 0.00161446 prot_P62095 [chloroplast] + 0.00152104 prot_P62100 [chloroplast] + 0.00138054 prot_P62109 [chloroplast] + 0.00172321 prot_P62113 [chloroplast] => O2, oxygen [chloroplast] + 4 H+, proton [thylakoidLumen] + 2 Plastoquinol-9 [chloroplast] | several | 1.10.3.9 | ATTanz_1_CG10590 and ATTanz_1_CG11040 and ATTanz_1_CG11150 and ATTanz_1_CG12230 and ATTanz_1_1G15490 and ATTanz_1_1G42390 and ATTanz_1_1G59910 and ATTanz_1_1G70640 and ATTanz_1_2G14190 and ATTanz_1_2G29960 and ATTanz_1_3G30260 and ATTanz_1_4G28350 and ATTanz_1_5G66040 and AtCg00070 and AtCg00080 and AtCg00220 and AtCg00270 and AtCg00300 and AtCg00550 and AtCg00560 and AtCg00570 and AtCg00580 and AtCg00690 and AtCg00700 | -
photosystem II | 2 H2O, water [chloroplast] + 4 H+, proton [chloroplast] + 4 Photon [chloroplast] + 2 Plastoquinone-9 [chloroplast] + 0.00847227 prot_G00024 [chloroplast] + 0.00585607 prot_G00137 [chloroplast] + 0.00852701 prot_G00232 [chloroplast] + 0.0043989 prot_G00284 [chloroplast] + 0.00411388 prot_G00503 [chloroplast] + 0.00354605 prot_G00579 [chloroplast] + 0.00334461 prot_G00816 [chloroplast] + 0.00747528 prot_G01199 [chloroplast] + 0.0106338 prot_G01365 [chloroplast] + 0.0170967 prot_G01673 [chloroplast] + 0.0266649 prot_G01698 [chloroplast] + 0.0033811 prot_G01740 [chloroplast] + 0.0118793 prot_G01761 [chloroplast] + 0.0144323 prot_P56761 [chloroplast] + 0.00342562 prot_P56779 [chloroplast] + 0.00150243 prot_P56781 [chloroplast] + 0.0025454 prot_P56782 [chloroplast] + 0.00239724 prot_P56790 [chloroplast] + 0.00163125 prot_P60129 [chloroplast] + 0.00139477 prot_P61839 [chloroplast] + 0.00161446 prot_P62095 [chloroplast] + 0.00152104 prot_P62100 [chloroplast] + 0.00138054 prot_P62109 [chloroplast] + 0.00172321 prot_P62113 [chloroplast] => O2, oxygen [chloroplast] + 4 H+, proton [thylakoidLumen] + 2 Plastoquinol-9 [chloroplast] | several | 1.10.3.9 | ATTanz_1_CG10540 and ATTanz_1_CG11160 and ATTanz_1_CG11250 and ATTanz_1_CG12230 and ATTanz_1_1G15490 and ATTanz_1_1G42390 and ATTanz_1_1G59910 and ATTanz_1_1G70640 and ATTanz_1_2G14190 and ATTanz_1_2G29960 and ATTanz_1_3G30260 and ATTanz_1_4G14150 and ATTanz_1_5G66040 and AtCg00070 and AtCg00080 and AtCg00220 and AtCg00270 and AtCg00300 and AtCg00550 and AtCg00560 and AtCg00570 and AtCg00580 and AtCg00690 and AtCg00700 | -
photosystem II | 2 H2O, water [chloroplast] + 4 H+, proton [chloroplast] + 4 Photon [chloroplast] + 2 Plastoquinone-9 [chloroplast] + 0.00847227 prot_G00024 [chloroplast] + 0.00585607 prot_G00137 [chloroplast] + 0.00852701 prot_G00232 [chloroplast] + 0.0043989 prot_G00284 [chloroplast] + 0.00411388 prot_G00503 [chloroplast] + 0.00354605 prot_G00579 [chloroplast] + 0.00334461 prot_G00816 [chloroplast] + 0.00747528 prot_G01199 [chloroplast] + 0.0106338 prot_G01365 [chloroplast] + 0.0033811 prot_G01664 [chloroplast] + 0.0266649 prot_G01698 [chloroplast] + 0.0170967 prot_G01717 [chloroplast] + 0.0118793 prot_G01761 [chloroplast] + 0.0144323 prot_P56761 [chloroplast] + 0.00342562 prot_P56779 [chloroplast] + 0.00150243 prot_P56781 [chloroplast] + 0.0025454 prot_P56782 [chloroplast] + 0.00239724 prot_P56790 [chloroplast] + 0.00163125 prot_P60129 [chloroplast] + 0.00139477 prot_P61839 [chloroplast] + 0.00161446 prot_P62095 [chloroplast] + 0.00152104 prot_P62100 [chloroplast] + 0.00138054 prot_P62109 [chloroplast] + 0.00172321 prot_P62113 [chloroplast] => O2, oxygen [chloroplast] + 4 H+, proton [thylakoidLumen] + 2 Plastoquinol-9 [chloroplast] | several | 1.10.3.9 | ATTanz_1_CG10540 and ATTanz_1_CG11150 and ATTanz_1_CG11260 and ATTanz_1_CG12230 and ATTanz_1_1G15490 and ATTanz_1_1G42390 and ATTanz_1_1G59910 and ATTanz_1_1G70640 and ATTanz_1_2G14190 and ATTanz_1_2G29960 and ATTanz_1_3G30260 and ATTanz_1_4G14150 and ATTanz_1_5G66040 and AtCg00070 and AtCg00080 and AtCg00220 and AtCg00270 and AtCg00300 and AtCg00550 and AtCg00560 and AtCg00570 and AtCg00580 and AtCg00690 and AtCg00700 | -
photosystem II | 2 H2O, water [chloroplast] + 4 H+, proton [chloroplast] + 4 Photon [chloroplast] + 2 Plastoquinone-9 [chloroplast] + 0.00847227 prot_G00024 [chloroplast] + 0.00585607 prot_G00137 [chloroplast] + 0.00852701 prot_G00232 [chloroplast] + 0.0043989 prot_G00284 [chloroplast] + 0.00411388 prot_G00503 [chloroplast] + 0.00354605 prot_G00579 [chloroplast] + 0.00334461 prot_G00816 [chloroplast] + 0.00747528 prot_G01199 [chloroplast] + 0.0106338 prot_G01365 [chloroplast] + 0.0033811 prot_G01664 [chloroplast] + 0.0170967 prot_G01673 [chloroplast] + 0.0118793 prot_G01761 [chloroplast] + 0.014829 prot_G01779 [chloroplast] + 0.0144323 prot_P56761 [chloroplast] + 0.00342562 prot_P56779 [chloroplast] + 0.00150243 prot_P56781 [chloroplast] + 0.0025454 prot_P56782 [chloroplast] + 0.00239724 prot_P56790 [chloroplast] + 0.00163125 prot_P60129 [chloroplast] + 0.00139477 prot_P61839 [chloroplast] + 0.00161446 prot_P62095 [chloroplast] + 0.00152104 prot_P62100 [chloroplast] + 0.00138054 prot_P62109 [chloroplast] + 0.00172321 prot_P62113 [chloroplast] => O2, oxygen [chloroplast] + 4 H+, proton [thylakoidLumen] + 2 Plastoquinol-9 [chloroplast] | several | 1.10.3.9 | ATTanz_1_CG10430 and ATTanz_1_CG11250 and ATTanz_1_CG11260 and ATTanz_1_CG12230 and ATTanz_1_1G15490 and ATTanz_1_1G42390 and ATTanz_1_1G59910 and ATTanz_1_1G70640 and ATTanz_1_2G14190 and ATTanz_1_2G29960 and ATTanz_1_3G30260 and ATTanz_1_4G14150 and ATTanz_1_5G66040 and AtCg00070 and AtCg00080 and AtCg00220 and AtCg00270 and AtCg00300 and AtCg00550 and AtCg00560 and AtCg00570 and AtCg00580 and AtCg00690 and AtCg00700 | -
photosystem II | 2 H2O, water [chloroplast] + 4 H+, proton [chloroplast] + 4 Photon [chloroplast] + 2 Plastoquinone-9 [chloroplast] + 0.00847227 prot_G00024 [chloroplast] + 0.00585607 prot_G00137 [chloroplast] + 0.00852701 prot_G00232 [chloroplast] + 0.0043989 prot_G00284 [chloroplast] + 0.00411388 prot_G00503 [chloroplast] + 0.00354605 prot_G00579 [chloroplast] + 0.00334461 prot_G00816 [chloroplast] + 0.00747528 prot_G01199 [chloroplast] + 0.0106338 prot_G01365 [chloroplast] + 0.0033811 prot_G01740 [chloroplast] + 0.0118793 prot_G01761 [chloroplast] + 0.0167511 prot_G01767 [chloroplast] + 0.014829 prot_G01779 [chloroplast] + 0.0144323 prot_P56761 [chloroplast] + 0.00342562 prot_P56779 [chloroplast] + 0.00150243 prot_P56781 [chloroplast] + 0.0025454 prot_P56782 [chloroplast] + 0.00239724 prot_P56790 [chloroplast] + 0.00163125 prot_P60129 [chloroplast] + 0.00139477 prot_P61839 [chloroplast] + 0.00161446 prot_P62095 [chloroplast] + 0.00152104 prot_P62100 [chloroplast] + 0.00138054 prot_P62109 [chloroplast] + 0.00172321 prot_P62113 [chloroplast] => O2, oxygen [chloroplast] + 4 H+, proton [thylakoidLumen] + 2 Plastoquinol-9 [chloroplast] | several | 1.10.3.9 | ATTanz_1_CG10430 and ATTanz_1_CG11160 and ATTanz_1_CG11350 and ATTanz_1_CG12230 and ATTanz_1_1G15490 and ATTanz_1_1G42390 and ATTanz_1_1G59910 and ATTanz_1_1G70640 and ATTanz_1_2G14190 and ATTanz_1_2G29960 and ATTanz_1_3G30260 and ATTanz_1_4G14150 and ATTanz_1_5G66040 and AtCg00070 and AtCg00080 and AtCg00220 and AtCg00270 and AtCg00300 and AtCg00550 and AtCg00560 and AtCg00570 and AtCg00580 and AtCg00690 and AtCg00700 | -
photosystem II | 2 H2O, water [chloroplast] + 4 H+, proton [chloroplast] + 4 Photon [chloroplast] + 2 Plastoquinone-9 [chloroplast] + 0.00847227 prot_G00024 [chloroplast] + 0.00585607 prot_G00137 [chloroplast] + 0.00852701 prot_G00232 [chloroplast] + 0.0043989 prot_G00284 [chloroplast] + 0.00411388 prot_G00503 [chloroplast] + 0.00354605 prot_G00579 [chloroplast] + 0.00334461 prot_G00816 [chloroplast] + 0.00747528 prot_G01199 [chloroplast] + 0.0106338 prot_G01365 [chloroplast] + 0.0170967 prot_G01717 [chloroplast] + 0.0118793 prot_G01761 [chloroplast] + 0.0033811 prot_G01765 [chloroplast] + 0.014829 prot_G01779 [chloroplast] + 0.0144323 prot_P56761 [chloroplast] + 0.00342562 prot_P56779 [chloroplast] + 0.00150243 prot_P56781 [chloroplast] + 0.0025454 prot_P56782 [chloroplast] + 0.00239724 prot_P56790 [chloroplast] + 0.00163125 prot_P60129 [chloroplast] + 0.00139477 prot_P61839 [chloroplast] + 0.00161446 prot_P62095 [chloroplast] + 0.00152104 prot_P62100 [chloroplast] + 0.00138054 prot_P62109 [chloroplast] + 0.00172321 prot_P62113 [chloroplast] => O2, oxygen [chloroplast] + 4 H+, proton [thylakoidLumen] + 2 Plastoquinol-9 [chloroplast] | several | 1.10.3.9 | ATTanz_1_CG10430 and ATTanz_1_CG11150 and ATTanz_1_CG11360 and ATTanz_1_CG12230 and ATTanz_1_1G15490 and ATTanz_1_1G42390 and ATTanz_1_1G59910 and ATTanz_1_1G70640 and ATTanz_1_2G14190 and ATTanz_1_2G29960 and ATTanz_1_3G30260 and ATTanz_1_4G14150 and ATTanz_1_5G66040 and AtCg00070 and AtCg00080 and AtCg00220 and AtCg00270 and AtCg00300 and AtCg00550 and AtCg00560 and AtCg00570 and AtCg00580 and AtCg00690 and AtCg00700 | -
photosystem II | 2 H2O, water [chloroplast] + 4 H+, proton [chloroplast] + 4 Photon [chloroplast] + 2 Plastoquinone-9 [chloroplast] + 0.00847227 prot_G00024 [chloroplast] + 0.00585607 prot_G00137 [chloroplast] + 0.00852701 prot_G00232 [chloroplast] + 0.0043989 prot_G00284 [chloroplast] + 0.00411388 prot_G00503 [chloroplast] + 0.00354605 prot_G00579 [chloroplast] + 0.00334461 prot_G00816 [chloroplast] + 0.00747528 prot_G01199 [chloroplast] + 0.0106338 prot_G01365 [chloroplast] + 0.0033811 prot_G01636 [chloroplast] + 0.0266649 prot_G01698 [chloroplast] + 0.0118793 prot_G01761 [chloroplast] + 0.0167511 prot_G01767 [chloroplast] + 0.0144323 prot_P56761 [chloroplast] + 0.00342562 prot_P56779 [chloroplast] + 0.00150243 prot_P56781 [chloroplast] + 0.0025454 prot_P56782 [chloroplast] + 0.00239724 prot_P56790 [chloroplast] + 0.00163125 prot_P60129 [chloroplast] + 0.00139477 prot_P61839 [chloroplast] + 0.00161446 prot_P62095 [chloroplast] + 0.00152104 prot_P62100 [chloroplast] + 0.00138054 prot_P62109 [chloroplast] + 0.00172321 prot_P62113 [chloroplast] => O2, oxygen [chloroplast] + 4 H+, proton [thylakoidLumen] + 2 Plastoquinol-9 [chloroplast] | several | 1.10.3.9 | ATTanz_1_CG10540 and ATTanz_1_CG11040 and ATTanz_1_CG11350 and ATTanz_1_CG12230 and ATTanz_1_1G15490 and ATTanz_1_1G42390 and ATTanz_1_1G59910 and ATTanz_1_1G70640 and ATTanz_1_2G14190 and ATTanz_1_2G29960 and ATTanz_1_3G30260 and ATTanz_1_4G14150 and ATTanz_1_5G66040 and AtCg00070 and AtCg00080 and AtCg00220 and AtCg00270 and AtCg00300 and AtCg00550 and AtCg00560 and AtCg00570 and AtCg00580 and AtCg00690 and AtCg00700 | -
photosystem II | 2 H2O, water [chloroplast] + 4 H+, proton [chloroplast] + 4 Photon [chloroplast] + 2 Plastoquinone-9 [chloroplast] + 0.00847227 prot_G00024 [chloroplast] + 0.00585607 prot_G00137 [chloroplast] + 0.00852701 prot_G00232 [chloroplast] + 0.0043989 prot_G00284 [chloroplast] + 0.00411388 prot_G00503 [chloroplast] + 0.00354605 prot_G00579 [chloroplast] + 0.00334461 prot_G00816 [chloroplast] + 0.00747528 prot_G01199 [chloroplast] + 0.0106338 prot_G01365 [chloroplast] + 0.0170967 prot_G01601 [chloroplast] + 0.0266649 prot_G01698 [chloroplast] + 0.0118793 prot_G01761 [chloroplast] + 0.0033811 prot_G01765 [chloroplast] + 0.0144323 prot_P56761 [chloroplast] + 0.00342562 prot_P56779 [chloroplast] + 0.00150243 prot_P56781 [chloroplast] + 0.0025454 prot_P56782 [chloroplast] + 0.00239724 prot_P56790 [chloroplast] + 0.00163125 prot_P60129 [chloroplast] + 0.00139477 prot_P61839 [chloroplast] + 0.00161446 prot_P62095 [chloroplast] + 0.00152104 prot_P62100 [chloroplast] + 0.00138054 prot_P62109 [chloroplast] + 0.00172321 prot_P62113 [chloroplast] => O2, oxygen [chloroplast] + 4 H+, proton [thylakoidLumen] + 2 Plastoquinol-9 [chloroplast] | several | 1.10.3.9 | ATTanz_1_CG10540 and ATTanz_1_CG11030 and ATTanz_1_CG11360 and ATTanz_1_CG12230 and ATTanz_1_1G15490 and ATTanz_1_1G42390 and ATTanz_1_1G59910 and ATTanz_1_1G70640 and ATTanz_1_2G14190 and ATTanz_1_2G29960 and ATTanz_1_3G30260 and ATTanz_1_4G14150 and ATTanz_1_5G66040 and AtCg00070 and AtCg00080 and AtCg00220 and AtCg00270 and AtCg00300 and AtCg00550 and AtCg00560 and AtCg00570 and AtCg00580 and AtCg00690 and AtCg00700 | -
photosystem II | 2 H2O, water [chloroplast] + 4 H+, proton [chloroplast] + 4 Photon [chloroplast] + 2 Plastoquinone-9 [chloroplast] + 0.00847227 prot_G00024 [chloroplast] + 0.00585607 prot_G00137 [chloroplast] + 0.00852701 prot_G00232 [chloroplast] + 0.0043989 prot_G00284 [chloroplast] + 0.00411388 prot_G00503 [chloroplast] + 0.00354605 prot_G00579 [chloroplast] + 0.00334461 prot_G00816 [chloroplast] + 0.00747528 prot_G01199 [chloroplast] + 0.0106338 prot_G01365 [chloroplast] + 0.0033811 prot_G01568 [chloroplast] + 0.0266649 prot_G01698 [chloroplast] + 0.0170967 prot_G01731 [chloroplast] + 0.0118793 prot_G01761 [chloroplast] + 0.0144323 prot_P56761 [chloroplast] + 0.00342562 prot_P56779 [chloroplast] + 0.00150243 prot_P56781 [chloroplast] + 0.0025454 prot_P56782 [chloroplast] + 0.00239724 prot_P56790 [chloroplast] + 0.00163125 prot_P60129 [chloroplast] + 0.00139477 prot_P61839 [chloroplast] + 0.00161446 prot_P62095 [chloroplast] + 0.00152104 prot_P62100 [chloroplast] + 0.00138054 prot_P62109 [chloroplast] + 0.00172321 prot_P62113 [chloroplast] => O2, oxygen [chloroplast] + 4 H+, proton [thylakoidLumen] + 2 Plastoquinol-9 [chloroplast] | several | 1.10.3.9 | ATTanz_1_CG10540 and ATTanz_1_CG10940 and ATTanz_1_CG11450 and ATTanz_1_CG12230 and ATTanz_1_1G15490 and ATTanz_1_1G42390 and ATTanz_1_1G59910 and ATTanz_1_1G70640 and ATTanz_1_2G14190 and ATTanz_1_2G29960 and ATTanz_1_3G30260 and ATTanz_1_4G14150 and ATTanz_1_5G66040 and AtCg00070 and AtCg00080 and AtCg00220 and AtCg00270 and AtCg00300 and AtCg00550 and AtCg00560 and AtCg00570 and AtCg00580 and AtCg00690 and AtCg00700 | -
photosystem II | 2 H2O, water [chloroplast] + 4 H+, proton [chloroplast] + 4 Photon [chloroplast] + 2 Plastoquinone-9 [chloroplast] + 0.00847227 prot_G00024 [chloroplast] + 0.00585607 prot_G00137 [chloroplast] + 0.00852701 prot_G00232 [chloroplast] + 0.0043989 prot_G00284 [chloroplast] + 0.00411388 prot_G00503 [chloroplast] + 0.00354605 prot_G00579 [chloroplast] + 0.00334461 prot_G00816 [chloroplast] + 0.00747528 prot_G01199 [chloroplast] + 0.0106338 prot_G01365 [chloroplast] + 0.0170967 prot_G01639 [chloroplast] + 0.0266649 prot_G01698 [chloroplast] + 0.0033811 prot_G01722 [chloroplast] + 0.0118793 prot_G01761 [chloroplast] + 0.0144323 prot_P56761 [chloroplast] + 0.00342562 prot_P56779 [chloroplast] + 0.00150243 prot_P56781 [chloroplast] + 0.0025454 prot_P56782 [chloroplast] + 0.00239724 prot_P56790 [chloroplast] + 0.00163125 prot_P60129 [chloroplast] + 0.00139477 prot_P61839 [chloroplast] + 0.00161446 prot_P62095 [chloroplast] + 0.00152104 prot_P62100 [chloroplast] + 0.00138054 prot_P62109 [chloroplast] + 0.00172321 prot_P62113 [chloroplast] => O2, oxygen [chloroplast] + 4 H+, proton [thylakoidLumen] + 2 Plastoquinol-9 [chloroplast] | several | 1.10.3.9 | ATTanz_1_CG10540 and ATTanz_1_CG10930 and ATTanz_1_CG11460 and ATTanz_1_CG12230 and ATTanz_1_1G15490 and ATTanz_1_1G42390 and ATTanz_1_1G59910 and ATTanz_1_1G70640 and ATTanz_1_2G14190 and ATTanz_1_2G29960 and ATTanz_1_3G30260 and ATTanz_1_4G14150 and ATTanz_1_5G66040 and AtCg00070 and AtCg00080 and AtCg00220 and AtCg00270 and AtCg00300 and AtCg00550 and AtCg00560 and AtCg00570 and AtCg00580 and AtCg00690 and AtCg00700 | -
photosystem II | 2 H2O, water [chloroplast] + 4 H+, proton [chloroplast] + 4 Photon [chloroplast] + 2 Plastoquinone-9 [chloroplast] + 0.00847227 prot_G00024 [chloroplast] + 0.00585607 prot_G00137 [chloroplast] + 0.00852701 prot_G00232 [chloroplast] + 0.0043989 prot_G00284 [chloroplast] + 0.00411388 prot_G00503 [chloroplast] + 0.00354605 prot_G00579 [chloroplast] + 0.00334461 prot_G00816 [chloroplast] + 0.00747528 prot_G01199 [chloroplast] + 0.0106338 prot_G01365 [chloroplast] + 0.0170967 prot_G01639 [chloroplast] + 0.0033811 prot_G01684 [chloroplast] + 0.0118793 prot_G01761 [chloroplast] + 0.014829 prot_G01779 [chloroplast] + 0.0144323 prot_P56761 [chloroplast] + 0.00342562 prot_P56779 [chloroplast] + 0.00150243 prot_P56781 [chloroplast] + 0.0025454 prot_P56782 [chloroplast] + 0.00239724 prot_P56790 [chloroplast] + 0.00163125 prot_P60129 [chloroplast] + 0.00139477 prot_P61839 [chloroplast] + 0.00161446 prot_P62095 [chloroplast] + 0.00152104 prot_P62100 [chloroplast] + 0.00138054 prot_P62109 [chloroplast] + 0.00172321 prot_P62113 [chloroplast] => O2, oxygen [chloroplast] + 4 H+, proton [thylakoidLumen] + 2 Plastoquinol-9 [chloroplast] | several | 1.10.3.9 | ATTanz_1_CG10430 and ATTanz_1_CG10930 and ATTanz_1_CG11570 and ATTanz_1_CG12230 and ATTanz_1_1G15490 and ATTanz_1_1G42390 and ATTanz_1_1G59910 and ATTanz_1_1G70640 and ATTanz_1_2G14190 and ATTanz_1_2G29960 and ATTanz_1_3G30260 and ATTanz_1_4G14150 and ATTanz_1_5G66040 and AtCg00070 and AtCg00080 and AtCg00220 and AtCg00270 and AtCg00300 and AtCg00550 and AtCg00560 and AtCg00570 and AtCg00580 and AtCg00690 and AtCg00700 | -
photosystem II | 2 H2O, water [chloroplast] + 4 H+, proton [chloroplast] + 4 Photon [chloroplast] + 2 Plastoquinone-9 [chloroplast] + 0.00847227 prot_G00024 [chloroplast] + 0.00585607 prot_G00137 [chloroplast] + 0.00852701 prot_G00232 [chloroplast] + 0.0043989 prot_G00284 [chloroplast] + 0.00411388 prot_G00503 [chloroplast] + 0.00354605 prot_G00579 [chloroplast] + 0.00334461 prot_G00816 [chloroplast] + 0.00721216 prot_G01079 [chloroplast] + 0.0106338 prot_G01365 [chloroplast] + 0.0170967 prot_G01601 [chloroplast] + 0.0266649 prot_G01696 [chloroplast] + 0.0033811 prot_G01740 [chloroplast] + 0.0118793 prot_G01761 [chloroplast] + 0.0144323 prot_P56761 [chloroplast] + 0.00342562 prot_P56779 [chloroplast] + 0.00150243 prot_P56781 [chloroplast] + 0.0025454 prot_P56782 [chloroplast] + 0.00239724 prot_P56790 [chloroplast] + 0.00163125 prot_P60129 [chloroplast] + 0.00139477 prot_P61839 [chloroplast] + 0.00161446 prot_P62095 [chloroplast] + 0.00152104 prot_P62100 [chloroplast] + 0.00138054 prot_P62109 [chloroplast] + 0.00172321 prot_P62113 [chloroplast] => O2, oxygen [chloroplast] + 4 H+, proton [thylakoidLumen] + 2 Plastoquinol-9 [chloroplast] | several | 1.10.3.9 | ATTanz_1_CG10590 and ATTanz_1_CG11030 and ATTanz_1_CG11160 and ATTanz_1_CG12230 and ATTanz_1_1G15490 and ATTanz_1_1G42390 and ATTanz_1_1G59910 and ATTanz_1_1G70640 and ATTanz_1_2G14190 and ATTanz_1_2G29960 and ATTanz_1_3G30260 and ATTanz_1_4G28350 and ATTanz_1_5G66040 and AtCg00070 and AtCg00080 and AtCg00220 and AtCg00270 and AtCg00300 and AtCg00550 and AtCg00560 and AtCg00570 and AtCg00580 and AtCg00690 and AtCg00700 | -
photosystem II | 2 H2O, water [chloroplast] + 4 H+, proton [chloroplast] + 4 Photon [chloroplast] + 2 Plastoquinone-9 [chloroplast] + 0.00847227 prot_G00024 [chloroplast] + 0.00585607 prot_G00137 [chloroplast] + 0.00852701 prot_G00232 [chloroplast] + 0.0043989 prot_G00284 [chloroplast] + 0.00411388 prot_G00503 [chloroplast] + 0.00354605 prot_G00579 [chloroplast] + 0.00334461 prot_G00816 [chloroplast] + 0.00747528 prot_G01199 [chloroplast] + 0.0106338 prot_G01365 [chloroplast] + 0.0033811 prot_G01636 [chloroplast] + 0.0170967 prot_G01731 [chloroplast] + 0.0118793 prot_G01761 [chloroplast] + 0.014829 prot_G01779 [chloroplast] + 0.0144323 prot_P56761 [chloroplast] + 0.00342562 prot_P56779 [chloroplast] + 0.00150243 prot_P56781 [chloroplast] + 0.0025454 prot_P56782 [chloroplast] + 0.00239724 prot_P56790 [chloroplast] + 0.00163125 prot_P60129 [chloroplast] + 0.00139477 prot_P61839 [chloroplast] + 0.00161446 prot_P62095 [chloroplast] + 0.00152104 prot_P62100 [chloroplast] + 0.00138054 prot_P62109 [chloroplast] + 0.00172321 prot_P62113 [chloroplast] => O2, oxygen [chloroplast] + 4 H+, proton [thylakoidLumen] + 2 Plastoquinol-9 [chloroplast] | several | 1.10.3.9 | ATTanz_1_CG10430 and ATTanz_1_CG11040 and ATTanz_1_CG11450 and ATTanz_1_CG12230 and ATTanz_1_1G15490 and ATTanz_1_1G42390 and ATTanz_1_1G59910 and ATTanz_1_1G70640 and ATTanz_1_2G14190 and ATTanz_1_2G29960 and ATTanz_1_3G30260 and ATTanz_1_4G14150 and ATTanz_1_5G66040 and AtCg00070 and AtCg00080 and AtCg00220 and AtCg00270 and AtCg00300 and AtCg00550 and AtCg00560 and AtCg00570 and AtCg00580 and AtCg00690 and AtCg00700 | -
photosystem II | 2 H2O, water [chloroplast] + 4 H+, proton [chloroplast] + 4 Photon [chloroplast] + 2 Plastoquinone-9 [chloroplast] + 0.00847227 prot_G00024 [chloroplast] + 0.00585607 prot_G00137 [chloroplast] + 0.00852701 prot_G00232 [chloroplast] + 0.0043989 prot_G00284 [chloroplast] + 0.00411388 prot_G00503 [chloroplast] + 0.00354605 prot_G00579 [chloroplast] + 0.00334461 prot_G00816 [chloroplast] + 0.00747528 prot_G01199 [chloroplast] + 0.0106338 prot_G01365 [chloroplast] + 0.0170967 prot_G01601 [chloroplast] + 0.0033811 prot_G01722 [chloroplast] + 0.0118793 prot_G01761 [chloroplast] + 0.014829 prot_G01779 [chloroplast] + 0.0144323 prot_P56761 [chloroplast] + 0.00342562 prot_P56779 [chloroplast] + 0.00150243 prot_P56781 [chloroplast] + 0.0025454 prot_P56782 [chloroplast] + 0.00239724 prot_P56790 [chloroplast] + 0.00163125 prot_P60129 [chloroplast] + 0.00139477 prot_P61839 [chloroplast] + 0.00161446 prot_P62095 [chloroplast] + 0.00152104 prot_P62100 [chloroplast] + 0.00138054 prot_P62109 [chloroplast] + 0.00172321 prot_P62113 [chloroplast] => O2, oxygen [chloroplast] + 4 H+, proton [thylakoidLumen] + 2 Plastoquinol-9 [chloroplast] | several | 1.10.3.9 | ATTanz_1_CG10430 and ATTanz_1_CG11030 and ATTanz_1_CG11460 and ATTanz_1_CG12230 and ATTanz_1_1G15490 and ATTanz_1_1G42390 and ATTanz_1_1G59910 and ATTanz_1_1G70640 and ATTanz_1_2G14190 and ATTanz_1_2G29960 and ATTanz_1_3G30260 and ATTanz_1_4G14150 and ATTanz_1_5G66040 and AtCg00070 and AtCg00080 and AtCg00220 and AtCg00270 and AtCg00300 and AtCg00550 and AtCg00560 and AtCg00570 and AtCg00580 and AtCg00690 and AtCg00700 | -
photosystem II | 2 H2O, water [chloroplast] + 4 H+, proton [chloroplast] + 4 Photon [chloroplast] + 2 Plastoquinone-9 [chloroplast] + 0.00847227 prot_G00024 [chloroplast] + 0.00585607 prot_G00137 [chloroplast] + 0.00852701 prot_G00232 [chloroplast] + 0.0043989 prot_G00284 [chloroplast] + 0.00411388 prot_G00503 [chloroplast] + 0.00354605 prot_G00579 [chloroplast] + 0.00334461 prot_G00816 [chloroplast] + 0.00747528 prot_G01199 [chloroplast] + 0.0106338 prot_G01365 [chloroplast] + 0.0266649 prot_G01619 [chloroplast] + 0.0170967 prot_G01673 [chloroplast] + 0.0033811 prot_G01740 [chloroplast] + 0.0118793 prot_G01761 [chloroplast] + 0.0144323 prot_P56761 [chloroplast] + 0.00342562 prot_P56779 [chloroplast] + 0.00150243 prot_P56781 [chloroplast] + 0.0025454 prot_P56782 [chloroplast] + 0.00239724 prot_P56790 [chloroplast] + 0.00163125 prot_P60129 [chloroplast] + 0.00139477 prot_P61839 [chloroplast] + 0.00161446 prot_P62095 [chloroplast] + 0.00152104 prot_P62100 [chloroplast] + 0.00138054 prot_P62109 [chloroplast] + 0.00172321 prot_P62113 [chloroplast] => O2, oxygen [chloroplast] + 4 H+, proton [thylakoidLumen] + 2 Plastoquinol-9 [chloroplast] | several | 1.10.3.9 | ATTanz_1_CG10500 and ATTanz_1_CG11160 and ATTanz_1_CG11250 and ATTanz_1_CG12230 and ATTanz_1_1G15490 and ATTanz_1_1G42390 and ATTanz_1_1G59910 and ATTanz_1_1G70640 and ATTanz_1_2G14190 and ATTanz_1_2G29960 and ATTanz_1_3G30260 and ATTanz_1_4G14150 and ATTanz_1_5G66040 and AtCg00070 and AtCg00080 and AtCg00220 and AtCg00270 and AtCg00300 and AtCg00550 and AtCg00560 and AtCg00570 and AtCg00580 and AtCg00690 and AtCg00700 | -
photosystem II | 2 H2O, water [chloroplast] + 4 H+, proton [chloroplast] + 4 Photon [chloroplast] + 2 Plastoquinone-9 [chloroplast] + 0.00847227 prot_G00024 [chloroplast] + 0.00585607 prot_G00137 [chloroplast] + 0.00852701 prot_G00232 [chloroplast] + 0.0043989 prot_G00284 [chloroplast] + 0.00411388 prot_G00503 [chloroplast] + 0.00354605 prot_G00579 [chloroplast] + 0.00334461 prot_G00816 [chloroplast] + 0.00747528 prot_G01199 [chloroplast] + 0.0106338 prot_G01365 [chloroplast] + 0.0266649 prot_G01619 [chloroplast] + 0.0033811 prot_G01664 [chloroplast] + 0.0170967 prot_G01717 [chloroplast] + 0.0118793 prot_G01761 [chloroplast] + 0.0144323 prot_P56761 [chloroplast] + 0.00342562 prot_P56779 [chloroplast] + 0.00150243 prot_P56781 [chloroplast] + 0.0025454 prot_P56782 [chloroplast] + 0.00239724 prot_P56790 [chloroplast] + 0.00163125 prot_P60129 [chloroplast] + 0.00139477 prot_P61839 [chloroplast] + 0.00161446 prot_P62095 [chloroplast] + 0.00152104 prot_P62100 [chloroplast] + 0.00138054 prot_P62109 [chloroplast] + 0.00172321 prot_P62113 [chloroplast] => O2, oxygen [chloroplast] + 4 H+, proton [thylakoidLumen] + 2 Plastoquinol-9 [chloroplast] | several | 1.10.3.9 | ATTanz_1_CG10500 and ATTanz_1_CG11150 and ATTanz_1_CG11260 and ATTanz_1_CG12230 and ATTanz_1_1G15490 and ATTanz_1_1G42390 and ATTanz_1_1G59910 and ATTanz_1_1G70640 and ATTanz_1_2G14190 and ATTanz_1_2G29960 and ATTanz_1_3G30260 and ATTanz_1_4G14150 and ATTanz_1_5G66040 and AtCg00070 and AtCg00080 and AtCg00220 and AtCg00270 and AtCg00300 and AtCg00550 and AtCg00560 and AtCg00570 and AtCg00580 and AtCg00690 and AtCg00700 | -
photosystem II | 2 H2O, water [chloroplast] + 4 H+, proton [chloroplast] + 4 Photon [chloroplast] + 2 Plastoquinone-9 [chloroplast] + 0.00847227 prot_G00024 [chloroplast] + 0.00585607 prot_G00137 [chloroplast] + 0.00852701 prot_G00232 [chloroplast] + 0.0043989 prot_G00284 [chloroplast] + 0.00411388 prot_G00503 [chloroplast] + 0.00354605 prot_G00579 [chloroplast] + 0.00334461 prot_G00816 [chloroplast] + 0.00747528 prot_G01199 [chloroplast] + 0.0106338 prot_G01365 [chloroplast] + 0.0266649 prot_G01696 [chloroplast] + 0.0170967 prot_G01717 [chloroplast] + 0.0033811 prot_G01740 [chloroplast] + 0.0118793 prot_G01761 [chloroplast] + 0.0144323 prot_P56761 [chloroplast] + 0.00342562 prot_P56779 [chloroplast] + 0.00150243 prot_P56781 [chloroplast] + 0.0025454 prot_P56782 [chloroplast] + 0.00239724 prot_P56790 [chloroplast] + 0.00163125 prot_P60129 [chloroplast] + 0.00139477 prot_P61839 [chloroplast] + 0.00161446 prot_P62095 [chloroplast] + 0.00152104 prot_P62100 [chloroplast] + 0.00138054 prot_P62109 [chloroplast] + 0.00172321 prot_P62113 [chloroplast] => O2, oxygen [chloroplast] + 4 H+, proton [thylakoidLumen] + 2 Plastoquinol-9 [chloroplast] | several | 1.10.3.9 | ATTanz_1_CG10590 and ATTanz_1_CG11150 and ATTanz_1_CG11160 and ATTanz_1_CG12230 and ATTanz_1_1G15490 and ATTanz_1_1G42390 and ATTanz_1_1G59910 and ATTanz_1_1G70640 and ATTanz_1_2G14190 and ATTanz_1_2G29960 and ATTanz_1_3G30260 and ATTanz_1_4G14150 and ATTanz_1_5G66040 and AtCg00070 and AtCg00080 and AtCg00220 and AtCg00270 and AtCg00300 and AtCg00550 and AtCg00560 and AtCg00570 and AtCg00580 and AtCg00690 and AtCg00700 | -
photosystem II | 2 H2O, water [chloroplast] + 4 H+, proton [chloroplast] + 4 Photon [chloroplast] + 2 Plastoquinone-9 [chloroplast] + 0.00847227 prot_G00024 [chloroplast] + 0.00585607 prot_G00137 [chloroplast] + 0.00852701 prot_G00232 [chloroplast] + 0.0043989 prot_G00284 [chloroplast] + 0.00411388 prot_G00503 [chloroplast] + 0.00354605 prot_G00579 [chloroplast] + 0.00334461 prot_G00816 [chloroplast] + 0.00747528 prot_G01199 [chloroplast] + 0.0106338 prot_G01365 [chloroplast] + 0.0162694 prot_G01576 [chloroplast] + 0.0033811 prot_G01684 [chloroplast] + 0.0266649 prot_G01696 [chloroplast] + 0.0118793 prot_G01761 [chloroplast] + 0.0144323 prot_P56761 [chloroplast] + 0.00342562 prot_P56779 [chloroplast] + 0.00150243 prot_P56781 [chloroplast] + 0.0025454 prot_P56782 [chloroplast] + 0.00239724 prot_P56790 [chloroplast] + 0.00163125 prot_P60129 [chloroplast] + 0.00139477 prot_P61839 [chloroplast] + 0.00161446 prot_P62095 [chloroplast] + 0.00152104 prot_P62100 [chloroplast] + 0.00138054 prot_P62109 [chloroplast] + 0.00172321 prot_P62113 [chloroplast] => O2, oxygen [chloroplast] + 4 H+, proton [thylakoidLumen] + 2 Plastoquinol-9 [chloroplast] | several | 1.10.3.9 | ATTanz_1_CG10590 and ATTanz_1_CG10730 and ATTanz_1_CG11570 and ATTanz_1_CG12230 and ATTanz_1_1G15490 and ATTanz_1_1G42390 and ATTanz_1_1G59910 and ATTanz_1_1G70640 and ATTanz_1_2G14190 and ATTanz_1_2G29960 and ATTanz_1_3G30260 and ATTanz_1_4G14150 and ATTanz_1_5G66040 and AtCg00070 and AtCg00080 and AtCg00220 and AtCg00270 and AtCg00300 and AtCg00550 and AtCg00560 and AtCg00570 and AtCg00580 and AtCg00690 and AtCg00700 | -
photosystem II | 2 H2O, water [chloroplast] + 4 H+, proton [chloroplast] + 4 Photon [chloroplast] + 2 Plastoquinone-9 [chloroplast] + 0.00847227 prot_G00024 [chloroplast] + 0.00585607 prot_G00137 [chloroplast] + 0.00852701 prot_G00232 [chloroplast] + 0.0043989 prot_G00284 [chloroplast] + 0.00411388 prot_G00503 [chloroplast] + 0.00354605 prot_G00579 [chloroplast] + 0.00334461 prot_G00816 [chloroplast] + 0.00747528 prot_G01199 [chloroplast] + 0.0106338 prot_G01365 [chloroplast] + 0.0266649 prot_G01619 [chloroplast] + 0.0033811 prot_G01636 [chloroplast] + 0.0118793 prot_G01761 [chloroplast] + 0.0167511 prot_G01767 [chloroplast] + 0.0144323 prot_P56761 [chloroplast] + 0.00342562 prot_P56779 [chloroplast] + 0.00150243 prot_P56781 [chloroplast] + 0.0025454 prot_P56782 [chloroplast] + 0.00239724 prot_P56790 [chloroplast] + 0.00163125 prot_P60129 [chloroplast] + 0.00139477 prot_P61839 [chloroplast] + 0.00161446 prot_P62095 [chloroplast] + 0.00152104 prot_P62100 [chloroplast] + 0.00138054 prot_P62109 [chloroplast] + 0.00172321 prot_P62113 [chloroplast] => O2, oxygen [chloroplast] + 4 H+, proton [thylakoidLumen] + 2 Plastoquinol-9 [chloroplast] | several | 1.10.3.9 | ATTanz_1_CG10500 and ATTanz_1_CG11040 and ATTanz_1_CG11350 and ATTanz_1_CG12230 and ATTanz_1_1G15490 and ATTanz_1_1G42390 and ATTanz_1_1G59910 and ATTanz_1_1G70640 and ATTanz_1_2G14190 and ATTanz_1_2G29960 and ATTanz_1_3G30260 and ATTanz_1_4G14150 and ATTanz_1_5G66040 and AtCg00070 and AtCg00080 and AtCg00220 and AtCg00270 and AtCg00300 and AtCg00550 and AtCg00560 and AtCg00570 and AtCg00580 and AtCg00690 and AtCg00700 | -
photosystem II | 2 H2O, water [chloroplast] + 4 H+, proton [chloroplast] + 4 Photon [chloroplast] + 2 Plastoquinone-9 [chloroplast] + 0.00847227 prot_G00024 [chloroplast] + 0.00585607 prot_G00137 [chloroplast] + 0.00852701 prot_G00232 [chloroplast] + 0.0043989 prot_G00284 [chloroplast] + 0.00411388 prot_G00503 [chloroplast] + 0.00354605 prot_G00579 [chloroplast] + 0.00334461 prot_G00816 [chloroplast] + 0.00747528 prot_G01199 [chloroplast] + 0.0106338 prot_G01365 [chloroplast] + 0.0170967 prot_G01601 [chloroplast] + 0.0266649 prot_G01619 [chloroplast] + 0.0118793 prot_G01761 [chloroplast] + 0.0033811 prot_G01765 [chloroplast] + 0.0144323 prot_P56761 [chloroplast] + 0.00342562 prot_P56779 [chloroplast] + 0.00150243 prot_P56781 [chloroplast] + 0.0025454 prot_P56782 [chloroplast] + 0.00239724 prot_P56790 [chloroplast] + 0.00163125 prot_P60129 [chloroplast] + 0.00139477 prot_P61839 [chloroplast] + 0.00161446 prot_P62095 [chloroplast] + 0.00152104 prot_P62100 [chloroplast] + 0.00138054 prot_P62109 [chloroplast] + 0.00172321 prot_P62113 [chloroplast] => O2, oxygen [chloroplast] + 4 H+, proton [thylakoidLumen] + 2 Plastoquinol-9 [chloroplast] | several | 1.10.3.9 | ATTanz_1_CG10500 and ATTanz_1_CG11030 and ATTanz_1_CG11360 and ATTanz_1_CG12230 and ATTanz_1_1G15490 and ATTanz_1_1G42390 and ATTanz_1_1G59910 and ATTanz_1_1G70640 and ATTanz_1_2G14190 and ATTanz_1_2G29960 and ATTanz_1_3G30260 and ATTanz_1_4G14150 and ATTanz_1_5G66040 and AtCg00070 and AtCg00080 and AtCg00220 and AtCg00270 and AtCg00300 and AtCg00550 and AtCg00560 and AtCg00570 and AtCg00580 and AtCg00690 and AtCg00700 | -
photosystem II | 2 H2O, water [chloroplast] + 4 H+, proton [chloroplast] + 4 Photon [chloroplast] + 2 Plastoquinone-9 [chloroplast] + 0.00847227 prot_G00024 [chloroplast] + 0.00585607 prot_G00137 [chloroplast] + 0.00852701 prot_G00232 [chloroplast] + 0.0043989 prot_G00284 [chloroplast] + 0.00411388 prot_G00503 [chloroplast] + 0.00354605 prot_G00579 [chloroplast] + 0.00334461 prot_G00816 [chloroplast] + 0.00747528 prot_G01199 [chloroplast] + 0.0106338 prot_G01365 [chloroplast] + 0.0033811 prot_G01568 [chloroplast] + 0.0266649 prot_G01619 [chloroplast] + 0.0170967 prot_G01731 [chloroplast] + 0.0118793 prot_G01761 [chloroplast] + 0.0144323 prot_P56761 [chloroplast] + 0.00342562 prot_P56779 [chloroplast] + 0.00150243 prot_P56781 [chloroplast] + 0.0025454 prot_P56782 [chloroplast] + 0.00239724 prot_P56790 [chloroplast] + 0.00163125 prot_P60129 [chloroplast] + 0.00139477 prot_P61839 [chloroplast] + 0.00161446 prot_P62095 [chloroplast] + 0.00152104 prot_P62100 [chloroplast] + 0.00138054 prot_P62109 [chloroplast] + 0.00172321 prot_P62113 [chloroplast] => O2, oxygen [chloroplast] + 4 H+, proton [thylakoidLumen] + 2 Plastoquinol-9 [chloroplast] | several | 1.10.3.9 | ATTanz_1_CG10500 and ATTanz_1_CG10940 and ATTanz_1_CG11450 and ATTanz_1_CG12230 and ATTanz_1_1G15490 and ATTanz_1_1G42390 and ATTanz_1_1G59910 and ATTanz_1_1G70640 and ATTanz_1_2G14190 and ATTanz_1_2G29960 and ATTanz_1_3G30260 and ATTanz_1_4G14150 and ATTanz_1_5G66040 and AtCg00070 and AtCg00080 and AtCg00220 and AtCg00270 and AtCg00300 and AtCg00550 and AtCg00560 and AtCg00570 and AtCg00580 and AtCg00690 and AtCg00700 | -

Subsystem: Lightreactions